AGORA2 Christensenellaceae nov ERR1022455: Alanine and aspartate metabolism
Organism: Christensenellaceae nov ERR1022455
6 reactions and 9 genes.

1. Alanine Racemase (ALAR), EC 5.1.1.1
   L-alanine <-> D-alanine  (cytosol)
   Genes: ERR1022455.contigs.RAST.CDS.778

2. D-alanine--D-alanine ligase (EC 6.3.2.4) (ALAALA)
   2 D-alanine + ATP -> ADP + D-Alanyl-D-alanine + H+ + phosphate  (cytosol)

3. Argininosuccinate Synthase (ARGSS), EC 6.3.4.5
   L-aspartate + ATP + L-citrulline -> AMP + N(omega)-(L-Arginino)succinate + H+ + Diphosphate  (cytosol)
   Genes: ERR1022455.contigs.RAST.CDS.734

4. Argininosuccinate Lyase (ARGSL), EC 4.3.2.1
   N(omega)-(L-Arginino)succinate <-> L-arginine + Fumarate  (cytosol)
   Genes: ERR1022455.contigs.RAST.CDS.733

5. asparagine synthetase (ASNS2), EC 6.3.1.1
   L-aspartate + ATP + Ammonium -> AMP + L-asparagine + H+ + Diphosphate  (cytosol)
   Genes: ERR1022455.contigs.RAST.CDS.2429

6. Aspartate Transaminase (ASPTA), EC 2.6.1.1
   2-Oxoglutarate + L-aspartate <-> L-glutamate + Oxaloacetate  (cytosol)
   Genes: ERR1022455.contigs.RAST.CDS.189 or ERR1022455.contigs.RAST.CDS.2288 or ERR1022455.contigs.RAST.CDS.2483 or ERR1022455.contigs.RAST.CDS.903 or ERR1022455.contigs.RAST.CDS.1956